A KEGG organism pathway
Organism: Thalassospira xiamenensis (Prokaryotes > Bacteria > Alphaproteobacteria > Thalassospira)
Derived from the reference map by orthology, which does not show that the pathway is active here.

## Reaction sequence 1
(1) Pyruvate => (S)-2-Acetolactate. (S)-2-Acetolactate + CO2 <=> 2 Pyruvate (R00226, EC 2.2.1.6). Catalysed by acetolactate synthase I/II/III large subunit: TH3_11260, TH3_15150, TH3_19560; acetolactate synthase I/III small subunit: TH3_15155.
(2) (S)-2-Acetolactate <=> 3-Hydroxy-3-methyl-2-oxobutanoic acid (R05071, EC 1.1.1.86). Catalysed by ketol-acid reductoisomerase: TH3_15160.
(3) 3-Hydroxy-3-methyl-2-oxobutanoic acid => (R)-2,3-Dihydroxy-3-methylbutanoate. (R)-2,3-Dihydroxy-3-methylbutanoate + NADP+ <=> 3-Hydroxy-3-methyl-2-oxobutanoic acid + NADPH + H+ (R04440, EC 1.1.1.86). Catalysed by ketol-acid reductoisomerase: TH3_15160.
Alternative to steps 2-3: (S)-2-Acetolactate => (R)-2,3-Dihydroxy-3-methylbutanoate. (R)-2,3-Dihydroxy-3-methylbutanoate + NADP+ <=> (S)-2-Acetolactate + NADPH + H+ (R04439, EC 1.1.1.86). Catalysed by ketol-acid reductoisomerase: TH3_15160.
(4) (R)-2,3-Dihydroxy-3-methylbutanoate => 3-Methyl-2-oxobutanoic acid. (R)-2,3-Dihydroxy-3-methylbutanoate <=> 3-Methyl-2-oxobutanoic acid + H2O (R04441, EC 4.2.1.9). Catalysed by dihydroxy-acid dehydratase: TH3_07245, TH3_13660.
(5) 3-Methyl-2-oxobutanoic acid <=> L-Valine. L-Valine + 2-Oxoglutarate <=> 3-Methyl-2-oxobutanoic acid + L-Glutamate (R01214, EC 2.6.1.42). Catalysed by branched-chain amino acid aminotransferase: TH3_04650, TH3_09435, TH3_16630.
(6) New starting compound: 2-Oxobutanoate => (S)-2-Aceto-2-hydroxybutanoate. Pyruvate + 2-Oxobutanoate <=> (S)-2-Aceto-2-hydroxybutanoate + CO2 (R08648, EC 2.2.1.6). Catalysed by acetolactate synthase I/II/III large subunit: TH3_11260, TH3_15150, TH3_19560; acetolactate synthase I/III small subunit: TH3_15155.
(7) (S)-2-Aceto-2-hydroxybutanoate <=> (R)-3-Hydroxy-3-methyl-2-oxopentanoate (R05069, EC 1.1.1.86). Catalysed by ketol-acid reductoisomerase: TH3_15160.
(8) (R)-3-Hydroxy-3-methyl-2-oxopentanoate => (R)-2,3-Dihydroxy-3-methylpentanoate. (R)-2,3-Dihydroxy-3-methylpentanoate + NADP+ <=> (R)-3-Hydroxy-3-methyl-2-oxopentanoate + NADPH + H+ (R05068, EC 1.1.1.86). Catalysed by ketol-acid reductoisomerase: TH3_15160.
(9) (R)-2,3-Dihydroxy-3-methylpentanoate => (S)-3-Methyl-2-oxopentanoic acid. (R)-2,3-Dihydroxy-3-methylpentanoate <=> (S)-3-Methyl-2-oxopentanoic acid + H2O (R05070, EC 4.2.1.9). Catalysed by dihydroxy-acid dehydratase: TH3_07245, TH3_13660.
(10) (S)-3-Methyl-2-oxopentanoic acid <=> L-Isoleucine. L-Isoleucine + 2-Oxoglutarate <=> (S)-3-Methyl-2-oxopentanoic acid + L-Glutamate (R02199, EC 2.6.1.42). Catalysed by branched-chain amino acid aminotransferase: TH3_04650, TH3_09435, TH3_16630.

## Reaction sequence 2
(1) L-Aspartate => 4-Phospho-L-aspartate. ATP + L-Aspartate <=> ADP + 4-Phospho-L-aspartate (R00480, EC 2.7.2.4). Catalysed by aspartate kinase: TH3_09860, TH3_14795.
(2) 4-Phospho-L-aspartate => L-Aspartate 4-semialdehyde. L-Aspartate 4-semialdehyde + Orthophosphate + NADP+ <=> 4-Phospho-L-aspartate + NADPH + H+ (R02291, EC 1.2.1.11). Catalysed by aspartate-semialdehyde dehydrogenase: TH3_00655, TH3_01635.
(3) L-Aspartate 4-semialdehyde => (2S,4S)-4-Hydroxy-2,3,4,5-tetrahydrodipicolinate. L-Aspartate 4-semialdehyde + Pyruvate <=> (2S,4S)-4-Hydroxy-2,3,4,5-tetrahydrodipicolinate + H2O (R10147, EC 4.3.3.7). Catalysed by 4-hydroxy-tetrahydrodipicolinate synthase: TH3_10265, TH3_13705.
(4) (2S,4S)-4-Hydroxy-2,3,4,5-tetrahydrodipicolinate => 2,3,4,5-Tetrahydrodipicolinate. 2,3,4,5-Tetrahydrodipicolinate + NAD+ + H2O <=> (2S,4S)-4-Hydroxy-2,3,4,5-tetrahydrodipicolinate + NADH + H+ (R04198, EC 1.17.1.8). Catalysed by 4-hydroxy-tetrahydrodipicolinate reductase: TH3_19620. Alternatively: 2,3,4,5-Tetrahydrodipicolinate + NADP+ + H2O <=> (2S,4S)-4-Hydroxy-2,3,4,5-tetrahydrodipicolinate + NADPH + H+ (R04199, EC 1.17.1.8). Catalysed by 4-hydroxy-tetrahydrodipicolinate reductase: TH3_19620.
(5) 2,3,4,5-Tetrahydrodipicolinate => N-Succinyl-2-L-amino-6-oxoheptanedioate. Succinyl-CoA + 2,3,4,5-Tetrahydrodipicolinate + H2O <=> CoA + N-Succinyl-2-L-amino-6-oxoheptanedioate (R04365, EC 2.3.1.117). Catalysed by 2,3,4,5-tetrahydropyridine-2,6-dicarboxylate N-succinyltransferase: TH3_00545.
(6) N-Succinyl-2-L-amino-6-oxoheptanedioate => N-Succinyl-LL-2,6-diaminoheptanedioate. N-Succinyl-LL-2,6-diaminoheptanedioate + 2-Oxoglutarate <=> N-Succinyl-2-L-amino-6-oxoheptanedioate + L-Glutamate (R04475, EC 2.6.1.17). Catalysed by acetylornithine/N-succinyldiaminopimelate aminotransferase: TH3_00205; N-succinyldiaminopimelate aminotransferase: TH3_11630.
(7) N-Succinyl-LL-2,6-diaminoheptanedioate => LL-2,6-Diaminoheptanedioate. N-Succinyl-LL-2,6-diaminoheptanedioate + H2O <=> Succinate + LL-2,6-Diaminoheptanedioate (R02734, EC 3.5.1.18). Catalysed by succinyl-diaminopimelate desuccinylase: TH3_00540.
(8) LL-2,6-Diaminoheptanedioate <=> meso-2,6-Diaminoheptanedioate (R02735, EC 5.1.1.7). Catalysed by diaminopimelate epimerase: dapF (TH3_01770).
(9) meso-2,6-Diaminoheptanedioate => L-Lysine. meso-2,6-Diaminoheptanedioate <=> L-Lysine + CO2 (R00451, EC 4.1.1.20). Catalysed by diaminopimelate decarboxylase: TH3_17700.

## Reaction sequence 3 (genes listed for only part of it)
(1) L-Aspartate => 4-Phospho-L-aspartate. Reaction R00480 (TH3_09860, TH3_14795), as in step 1 of reaction sequence 2.
(2) 4-Phospho-L-aspartate => L-Aspartate 4-semialdehyde. Reaction R02291 (TH3_00655, TH3_01635), as in step 2 of reaction sequence 2.
(3) L-Aspartate 4-semialdehyde => L-Homoserine. L-Homoserine + NAD+ <=> L-Aspartate 4-semialdehyde + NADH + H+ (R01773, EC 1.1.1.3). Catalysed by homoserine dehydrogenase: TH3_08040. Alternatively: L-Homoserine + NADP+ <=> L-Aspartate 4-semialdehyde + NADPH + H+ (R01775, EC 1.1.1.3). Catalysed by homoserine dehydrogenase: TH3_08040.
(4) L-Homoserine => O-Succinyl-L-homoserine. Succinyl-CoA + L-Homoserine <=> CoA + O-Succinyl-L-homoserine (R01777, EC 2.3.1.46). Catalysed by homoserine O-acetyltransferase/O-succinyltransferase: metX (TH3_17780).
(5) O-Succinyl-L-homoserine => L-Cystathionine. O-Succinyl-L-homoserine + L-Cysteine <=> L-Cystathionine + Succinate (R03260, EC 2.5.1.48). Catalysed by cystathionine gamma-synthase: TH3_08155.
(6) From the product of step 3: L-Homoserine => O-Phospho-L-homoserine. ATP + L-Homoserine <=> ADP + O-Phospho-L-homoserine (R01771, EC 2.7.1.39). Catalysed by homoserine kinase type II: TH3_17575.
(7) O-Phospho-L-homoserine => L-Cystathionine. Reaction R13363. No gene is listed for this step.
(8) L-Cystathionine => L-Homocysteine. L-Cystathionine + H2O <=> L-Homocysteine + Ammonia + Pyruvate (R01286, EC 4.4.1.13). Catalysed by cysteine-S-conjugate beta-lyase: TH3_08350.
(9) L-Homocysteine => L-Methionine. 5-Methyltetrahydrofolate + L-Homocysteine <=> Tetrahydrofolate + L-Methionine (R00946, EC 2.1.1.13). Catalysed by 5-methyltetrahydrofolate--homocysteine methyltransferase: TH3_16035, TH3_16040.

## Reaction sequence 4
(1) 5-Phospho-alpha-D-ribose 1-diphosphate => 1-(5-Phospho-D-ribosyl)-ATP. 1-(5-Phospho-D-ribosyl)-ATP + Diphosphate <=> ATP + 5-Phospho-alpha-D-ribose 1-diphosphate (R01071, EC 2.4.2.17). Catalysed by ATP phosphoribosyltransferase: hisG (TH3_15235); ATP phosphoribosyltransferase regulatory subunit: TH3_08610.
(2) 1-(5-Phospho-D-ribosyl)-ATP => Phosphoribosyl-AMP. 1-(5-Phospho-D-ribosyl)-ATP + H2O <=> Phosphoribosyl-AMP + Diphosphate (R04035, EC 3.6.1.31). Catalysed by phosphoribosyl-ATP pyrophosphohydrolase: TH3_20215.
(3) Phosphoribosyl-AMP => 5-(5-Phospho-D-ribosylaminoformimino)-1-(5-phosphoribosyl)-imidazole-4-carboxamide. Phosphoribosyl-AMP + H2O <=> 5-(5-Phospho-D-ribosylaminoformimino)-1-(5-phosphoribosyl)-imidazole-4-carboxamide (R04037, EC 3.5.4.19). Catalysed by phosphoribosyl-AMP cyclohydrolase: TH3_08325.
(4) 5-(5-Phospho-D-ribosylaminoformimino)-1-(5-phosphoribosyl)-imidazole-4-carboxamide <=> N-(5'-Phospho-D-1'-ribulosylformimino)-5-amino-1-(5''-phospho-D-ribosyl)-4-imidazolecarboxamide (R04640, EC 5.3.1.16). Catalysed by phosphoribosylformimino-5-aminoimidazole carboxamide ribotide isomerase: TH3_20225.
(5) N-(5'-Phospho-D-1'-ribulosylformimino)-5-amino-1-(5''-phospho-D-ribosyl)-4-imidazolecarboxamide => D-erythro-1-(Imidazol-4-yl)glycerol 3-phosphate. N-(5'-Phospho-D-1'-ribulosylformimino)-5-amino-1-(5''-phospho-D-ribosyl)-4-imidazolecarboxamide + L-Glutamine <=> D-erythro-1-(Imidazol-4-yl)glycerol 3-phosphate + 1-(5'-Phosphoribosyl)-5-amino-4-imidazolecarboxamide + L-Glutamate (R04558, EC 4.3.2.10). Catalysed by imidazole glycerol-phosphate synthase subunit HisF: TH3_20220; imidazole glycerol-phosphate synthase subunit HisH: TH3_20235.
(6) D-erythro-1-(Imidazol-4-yl)glycerol 3-phosphate => 3-(Imidazol-4-yl)-2-oxopropyl phosphate. D-erythro-1-(Imidazol-4-yl)glycerol 3-phosphate <=> 3-(Imidazol-4-yl)-2-oxopropyl phosphate + H2O (R03457, EC 4.2.1.19). Catalysed by imidazoleglycerol-phosphate dehydratase: TH3_20245.
(7) 3-(Imidazol-4-yl)-2-oxopropyl phosphate => L-Histidinol phosphate. L-Histidinol phosphate + 2-Oxoglutarate <=> 3-(Imidazol-4-yl)-2-oxopropyl phosphate + L-Glutamate (R03243, EC 2.6.1.9). Catalysed by histidinol-phosphate aminotransferase: TH3_17770.
(8) L-Histidinol phosphate => L-Histidinol. L-Histidinol phosphate + H2O <=> L-Histidinol + Orthophosphate (R03013, EC 3.1.3.15). Catalysed by histidinol-phosphatase: TH3_18585.
(9) L-Histidinol => L-Histidinal. L-Histidinol + NAD+ <=> L-Histidinal + NADH + H+ (R03012, EC 1.1.1.23). Catalysed by histidinol dehydrogenase: TH3_15230.
(10) L-Histidinal => L-Histidine. L-Histidinal + H2O + NAD+ <=> L-Histidine + NADH + H+ (R01163, EC 1.1.1.23). Catalysed by histidinol dehydrogenase: TH3_15230.

## Reaction sequence 5
(1) Phosphoenolpyruvate + D-Erythrose 4-phosphate => 2-Dehydro-3-deoxy-D-arabino-heptonate 7-phosphate. Phosphoenolpyruvate + D-Erythrose 4-phosphate + H2O <=> 2-Dehydro-3-deoxy-D-arabino-heptonate 7-phosphate + Orthophosphate (R01826, EC 2.5.1.54). Catalysed by 3-deoxy-7-phosphoheptulonate synthase: TH3_03440.
(2) 2-Dehydro-3-deoxy-D-arabino-heptonate 7-phosphate => 3-Dehydroquinate. 2-Dehydro-3-deoxy-D-arabino-heptonate 7-phosphate <=> 3-Dehydroquinate + Orthophosphate (R03083, EC 4.2.3.4). Catalysed by 3-dehydroquinate synthase: TH3_02100.
(3) 3-Dehydroquinate => 3-Dehydroshikimate. 3-Dehydroquinate <=> 3-Dehydroshikimate + H2O (R03084, EC 4.2.1.10). Catalysed by 3-dehydroquinate dehydratase II: TH3_00465, TH3_11985.
(4) 3-Dehydroshikimate => Shikimate. Shikimate + NADP+ <=> 3-Dehydroshikimate + NADPH + H+ (R02413, EC 1.1.1.25). Catalysed by shikimate dehydrogenase: aroE (TH3_20040).
(5) Shikimate => Shikimate 3-phosphate. ATP + Shikimate <=> ADP + Shikimate 3-phosphate (R02412, EC 2.7.1.71). Catalysed by shikimate kinase: TH3_02095.
(6) Shikimate 3-phosphate => 5-O-(1-Carboxyvinyl)-3-phosphoshikimate. Phosphoenolpyruvate + Shikimate 3-phosphate <=> Orthophosphate + 5-O-(1-Carboxyvinyl)-3-phosphoshikimate (R03460, EC 2.5.1.19). Catalysed by 3-phosphoshikimate 1-carboxyvinyltransferase: TH3_20835.
(7) 5-O-(1-Carboxyvinyl)-3-phosphoshikimate => Chorismate. 5-O-(1-Carboxyvinyl)-3-phosphoshikimate <=> Chorismate + Orthophosphate (R01714, EC 4.2.3.5). Catalysed by chorismate synthase: TH3_06680.

## Reaction sequence 6
(1) Chorismate => Anthranilate. Chorismate + Ammonia <=> Anthranilate + Pyruvate + H2O (R00985, EC 4.1.3.27). Catalysed by anthranilate synthase component I: TH3_10365; anthranilate synthase component II: TH3_10395; anthranilate synthase: TH3_00590. Alternatively: Chorismate + L-Glutamine <=> Anthranilate + Pyruvate + L-Glutamate (R00986, EC 4.1.3.27). Catalysed by anthranilate synthase component I: TH3_10365; anthranilate synthase component II: TH3_10395; anthranilate synthase: TH3_00590.
(2) Anthranilate => N-(5-Phospho-D-ribosyl)anthranilate. N-(5-Phospho-D-ribosyl)anthranilate + Diphosphate <=> Anthranilate + 5-Phospho-alpha-D-ribose 1-diphosphate (R01073, EC 2.4.2.18). Catalysed by anthranilate phosphoribosyltransferase: trpD (TH3_10400).
(3) N-(5-Phospho-D-ribosyl)anthranilate <=> 1-(2-Carboxyphenylamino)-1-deoxy-D-ribulose 5-phosphate (R03509, EC 5.3.1.24). Catalysed by phosphoribosylanthranilate isomerase: TH3_00600.
(4) 1-(2-Carboxyphenylamino)-1-deoxy-D-ribulose 5-phosphate => Indoleglycerol phosphate. 1-(2-Carboxyphenylamino)-1-deoxy-D-ribulose 5-phosphate <=> Indoleglycerol phosphate + CO2 + H2O (R03508, EC 4.1.1.48). Catalysed by indole-3-glycerol phosphate synthase: TH3_10405.
(5) Indoleglycerol phosphate => L-Tryptophan. L-Serine + Indoleglycerol phosphate <=> L-Tryptophan + D-Glyceraldehyde 3-phosphate + H2O (R02722, EC 4.2.1.20). Catalysed by tryptophan synthase alpha chain: TH3_19595; tryptophan synthase beta chain: TH3_19590.

## Reaction sequence 7
(1) L-Glutamate => N-Acetyl-L-glutamate. Acetyl-CoA + L-Glutamate <=> CoA + N-Acetyl-L-glutamate (R00259, EC 2.3.1.1). Catalysed by glutamate N-acetyltransferase / amino-acid N-acetyltransferase: TH3_18040.
(2) N-Acetyl-L-glutamate => N-Acetyl-L-glutamate 5-phosphate. ATP + N-Acetyl-L-glutamate <=> ADP + N-Acetyl-L-glutamate 5-phosphate (R02649, EC 2.7.2.8). Catalysed by acetylglutamate kinase: TH3_02890.
(3) N-Acetyl-L-glutamate 5-phosphate => N-Acetyl-L-glutamate 5-semialdehyde. N-Acetyl-L-glutamate 5-semialdehyde + Orthophosphate + NADP+ <=> N-Acetyl-L-glutamate 5-phosphate + NADPH + H+ (R03443, EC 1.2.1.38). Catalysed by N-acetyl-gamma-glutamyl-phosphate reductase: argC (TH3_07975).
(4) N-Acetyl-L-glutamate 5-semialdehyde => N-Acetylornithine. N-Acetylornithine + 2-Oxoglutarate <=> N-Acetyl-L-glutamate 5-semialdehyde + L-Glutamate (R02283, EC 2.6.1.11). Catalysed by acetylornithine/N-succinyldiaminopimelate aminotransferase: TH3_00205.
(5) N-Acetylornithine => L-Ornithine. N-Acetylornithine + H2O <=> Acetate + L-Ornithine (R00669, EC 3.5.1.16). Catalysed by acetylornithine deacetylase: TH3_00125, TH3_05115, TH3_10915. Alternatively: N-Acetylornithine + L-Glutamate <=> L-Ornithine + N-Acetyl-L-glutamate (R02282, EC 2.3.1.35). Catalysed by glutamate N-acetyltransferase / amino-acid N-acetyltransferase: TH3_18040.

## Reaction sequence 8
(1) Glycerone phosphate <=> D-Glyceraldehyde 3-phosphate. D-Glyceraldehyde 3-phosphate <=> Glycerone phosphate (R01015, EC 5.3.1.1). Catalysed by triosephosphate isomerase (TIM): TH3_10355.
(2) D-Glyceraldehyde 3-phosphate <=> 3-Phospho-D-glyceroyl phosphate. D-Glyceraldehyde 3-phosphate + Orthophosphate + NAD+ <=> 3-Phospho-D-glyceroyl phosphate + NADH + H+ (R01061, EC 1.2.1.12). Catalysed by glyceraldehyde 3-phosphate dehydrogenase (phosphorylating): TH3_07085.
(3) 3-Phospho-D-glyceroyl phosphate <=> 3-Phospho-D-glycerate. ATP + 3-Phospho-D-glycerate <=> ADP + 3-Phospho-D-glyceroyl phosphate (R01512, EC 2.7.2.3). Catalysed by phosphoglycerate kinase: pgk (TH3_01775).
(4) 3-Phospho-D-glycerate <=> 2-Phospho-D-glycerate. 2-Phospho-D-glycerate <=> 3-Phospho-D-glycerate (R01518, EC 5.4.2.12). Catalysed by 2,3-bisphosphoglycerate-independent phosphoglycerate mutase: TH3_01835.
(5) 2-Phospho-D-glycerate <=> Phosphoenolpyruvate. 2-Phospho-D-glycerate <=> Phosphoenolpyruvate + H2O (R00658, EC 4.2.1.11). Catalysed by enolase 1/2/3: TH3_10335.
(6) Phosphoenolpyruvate => Pyruvate. ATP + Pyruvate <=> ADP + Phosphoenolpyruvate (R00200, EC 2.7.1.40). Catalysed by pyruvate kinase: TH3_07860.

## Reaction sequence 9
(1) D-Fructose 6-phosphate + D-Glyceraldehyde 3-phosphate <=> D-Erythrose 4-phosphate + D-Xylulose 5-phosphate (R01067, EC 2.2.1.1). Catalysed by transketolase: TH3_07090.
(2) D-Erythrose 4-phosphate + D-Fructose 6-phosphate <=> Sedoheptulose 7-phosphate + D-Glyceraldehyde 3-phosphate. Sedoheptulose 7-phosphate + D-Glyceraldehyde 3-phosphate <=> D-Erythrose 4-phosphate + D-Fructose 6-phosphate (R08575, EC 2.2.1.2). Catalysed by transaldolase: TH3_01390.
(3) Sedoheptulose 7-phosphate + D-Glyceraldehyde 3-phosphate <=> D-Ribose 5-phosphate + D-Xylulose 5-phosphate (R01641, EC 2.2.1.1). Catalysed by transketolase: TH3_07090.
(4) D-Xylulose 5-phosphate <=> D-Ribulose 5-phosphate. D-Ribulose 5-phosphate <=> D-Xylulose 5-phosphate (R01529, EC 5.1.3.1). Catalysed by ribulose-phosphate 3-epimerase: TH3_19180.
(5) D-Ribulose 5-phosphate <=> D-Ribose 5-phosphate. D-Ribose 5-phosphate <=> D-Ribulose 5-phosphate (R01056, EC 5.3.1.6). Catalysed by ribose 5-phosphate isomerase B: TH3_10025.

## Reaction sequence 10
(1) 3-Phospho-D-glycerate <=> 3-Phosphonooxypyruvate. 3-Phospho-D-glycerate + NAD+ <=> 3-Phosphonooxypyruvate + NADH + H+ (R01513, EC 1.1.1.95). Catalysed by D-3-phosphoglycerate dehydrogenase / 2-oxoglutarate reductase: TH3_11730, TH3_12015.
(2) 3-Phosphonooxypyruvate <=> O-Phospho-L-serine. O-Phospho-L-serine + 2-Oxoglutarate <=> 3-Phosphonooxypyruvate + L-Glutamate (R04173, EC 2.6.1.52). Catalysed by phosphoserine aminotransferase: TH3_08605.
(3) O-Phospho-L-serine => L-Serine. O-Phospho-L-serine + H2O <=> L-Serine + Orthophosphate (R00582, EC 3.1.3.3). Catalysed by phosphoserine phosphatase: TH3_15125; phosphoserine phosphatase: TH3_00790.

## Reaction sequence 11
(1) Oxaloacetate + Acetyl-CoA => Citrate. Citrate + CoA <=> Acetyl-CoA + H2O + Oxaloacetate (R00351, EC 2.3.3.1). Catalysed by citrate synthase: TH3_08255, TH3_10430, TH3_19505.
(2) Citrate => Isocitrate. Citrate <=> cis-Aconitate + H2O (R01325, EC 4.2.1.3). Catalysed by aconitate hydratase: TH3_17195. Then: Isocitrate <=> cis-Aconitate + H2O (R01900, EC 4.2.1.3). Catalysed by aconitate hydratase: TH3_17195. Alternatively: Citrate <=> Isocitrate (R01324, EC 4.2.1.3). Catalysed by aconitate hydratase: TH3_17195.
(3) Isocitrate => 2-Oxoglutarate. Isocitrate + NADP+ <=> Oxalosuccinate + NADPH + H+ (R01899, EC 1.1.1.42). Catalysed by isocitrate dehydrogenase: TH3_04170. Then: Oxalosuccinate <=> 2-Oxoglutarate + CO2 (R00268, EC 1.1.1.42). Catalysed by isocitrate dehydrogenase: TH3_04170. Alternatively: Isocitrate + NADP+ <=> 2-Oxoglutarate + CO2 + NADPH + H+ (R00267, EC 1.1.1.42). Catalysed by isocitrate dehydrogenase: TH3_04170.

## Reaction sequence 12
(1) L-Glutamate => L-Glutamyl 5-phosphate. ATP + L-Glutamate <=> ADP + L-Glutamyl 5-phosphate (R00239, EC 2.7.2.11). Catalysed by glutamate 5-kinase: TH3_16800.
(2) L-Glutamyl 5-phosphate => L-Glutamate 5-semialdehyde. L-Glutamate 5-semialdehyde + Orthophosphate + NADP+ <=> L-Glutamyl 5-phosphate + NADPH + H+ (R03313, EC 1.2.1.41). Catalysed by glutamate-5-semialdehyde dehydrogenase: TH3_01870.
(3) L-Glutamate 5-semialdehyde => (S)-1-Pyrroline-5-carboxylate. L-Glutamate 5-semialdehyde <=> (S)-1-Pyrroline-5-carboxylate + H2O (R03314). Non-enzymatic.
(4) (S)-1-Pyrroline-5-carboxylate => L-Proline. L-Proline + NADP+ <=> (S)-1-Pyrroline-5-carboxylate + NADPH + H+ (R01251, EC 1.5.1.2). Catalysed by pyrroline-5-carboxylate reductase: TH3_16575.

## Reaction sequence 13
(1) Carbamoyl phosphate + L-Ornithine => L-Citrulline. Carbamoyl phosphate + L-Ornithine <=> Orthophosphate + L-Citrulline (R01398, EC 2.1.3.3). Catalysed by ornithine carbamoyltransferase: TH3_00210.
(2) L-Citrulline + L-Aspartate => N-(L-Arginino)succinate. ATP + L-Citrulline + L-Aspartate <=> AMP + Diphosphate + N-(L-Arginino)succinate (R01954, EC 6.3.4.5). Catalysed by argininosuccinate synthase: TH3_00160.
(3) N-(L-Arginino)succinate => L-Arginine + Fumarate. N-(L-Arginino)succinate <=> Fumarate + L-Arginine (R01086, EC 4.3.2.1). Catalysed by argininosuccinate lyase: TH3_17690.

## Reaction sequence 14
(1) L-Serine => O-Acetyl-L-serine. L-Serine + Acetyl-CoA <=> O-Acetyl-L-serine + CoA (R00586, EC 2.3.1.30). Catalysed by serine O-acetyltransferase: TH3_11845.
(2) O-Acetyl-L-serine + Hydrogen sulfide => L-Cysteine. O-Acetyl-L-serine + Hydrogen sulfide <=> L-Cysteine + Acetate (R00897, EC 2.5.1.47). Catalysed by cysteine synthase: TH3_08450, TH3_12440, TH3_20295.

## Reaction sequence 15
(1) Chorismate <=> Prephenate (R01715, EC 5.4.99.5). Catalysed by chorismate mutase / prephenate dehydratase: TH3_17775.
(2) Prephenate => 3-(4-Hydroxyphenyl)pyruvate. Prephenate + NAD+ <=> 3-(4-Hydroxyphenyl)pyruvate + CO2 + NADH + H+ (R01728, EC 1.3.1.12). Catalysed by cyclohexadieny/prephenate dehydrogenase: TH3_17765; prephenate dehydrogenase: TH3_10725.
(3) 3-(4-Hydroxyphenyl)pyruvate => L-Tyrosine. L-Tyrosine + 2-Oxoglutarate <=> 3-(4-Hydroxyphenyl)pyruvate + L-Glutamate (R00734, EC 2.6.1.1, 2.6.1.9). Catalysed by aspartate aminotransferase: TH3_16445; histidinol-phosphate aminotransferase: TH3_17770.

## Reaction sequence 16 (genes listed for only part of it)
(1) Pyruvate => (R)-2-Methylmalate. Reaction R07399. No gene is listed for this step.
(2) (R)-2-Methylmalate => 2-Methylmaleate. (R)-2-Methylmalate <=> 2-Methylmaleate + H2O (R03896, EC 4.2.1.35). Catalysed by 3-isopropylmalate/(R)-2-methylmalate dehydratase large subunit: TH3_01680; 3-isopropylmalate/(R)-2-methylmalate dehydratase small subunit: TH3_01670.
(3) 2-Methylmaleate => D-erythro-3-Methylmalate. 2-Methylmaleate + H2O <=> D-erythro-3-Methylmalate (R03898, EC 4.2.1.35). Catalysed by 3-isopropylmalate/(R)-2-methylmalate dehydratase large subunit: TH3_01680; 3-isopropylmalate/(R)-2-methylmalate dehydratase small subunit: TH3_01670.
(4) D-erythro-3-Methylmalate => 2-Oxobutanoate. 2-Oxobutanoate + CO2 + NADH + H+ <=> D-erythro-3-Methylmalate + NAD+ (R00994, EC 1.1.1.85). Catalysed by 3-isopropylmalate dehydrogenase: TH3_01665.

## Reaction sequence 17 (genes listed for only part of it)
(1) D-Ribulose 5-phosphate + Formaldehyde <=> D-arabino-Hex-3-ulose 6-phosphate. Reaction R05338. No gene is listed for this step.
(2) D-arabino-Hex-3-ulose 6-phosphate <=> D-Fructose 6-phosphate. Reaction R05339. No gene is listed for this step.
(3) D-Fructose 6-phosphate <=> D-Fructose 1,6-bisphosphate. ATP + D-Fructose 6-phosphate <=> ADP + D-Fructose 1,6-bisphosphate (R00756, EC 2.7.1.11). Catalysed by ATP-dependent phosphofructokinase / diphosphate-dependent phosphofructokinase: TH3_14620.
(4) D-Fructose 1,6-bisphosphate <=> D-Glyceraldehyde 3-phosphate. D-Fructose 1,6-bisphosphate <=> Glycerone phosphate + D-Glyceraldehyde 3-phosphate (R01068, EC 4.1.2.13). Catalysed by fructose-bisphosphate aldolase, class II: TH3_09600.

## Further reactions
N-Acetyl-L-citrulline => L-Citrulline. N-Acetyl-L-citrulline + H2O <=> Acetate + L-Citrulline (R09107, EC 3.5.1.16). Catalysed by acetylornithine deacetylase: TH3_00125, TH3_05115, TH3_10915.
L-Threonine => 2-Oxobutanoate. L-Threonine <=> 2-Oxobutanoate + Ammonia (R00996, EC 4.3.1.19). Catalysed by threonine dehydratase: eutB (TH3_02600), TH3_08355, TH3_08585, TH3_10135.
L-Methionine => S-Adenosyl-L-methionine. Orthophosphate + Diphosphate + S-Adenosyl-L-methionine <=> ATP + L-Methionine + H2O (R00177, EC 2.5.1.6). Catalysed by S-adenosylmethionine synthetase: TH3_20420.
S-Adenosyl-L-homocysteine => S-Ribosyl-L-homocysteine. S-Adenosyl-L-homocysteine + H2O <=> S-Ribosyl-L-homocysteine + Adenine (R00194, EC 3.2.2.9). Catalysed by adenosylhomocysteine nucleosidase: TH3_19565.
O-Phospho-L-homoserine => L-Threonine. O-Phospho-L-homoserine + H2O <=> L-Threonine + Orthophosphate (R01466, EC 4.2.3.1). Catalysed by threonine synthase: TH3_17455.
Prephenate => Phenylpyruvate. Prephenate <=> Phenylpyruvate + H2O + CO2 (R01373, EC 4.2.1.51). Catalysed by prephenate dehydratase: TH3_18570; chorismate mutase / prephenate dehydratase: TH3_17775.
Phenylpyruvate => L-Phenylalanine. L-Phenylalanine + 2-Oxoglutarate <=> Phenylpyruvate + L-Glutamate (R00694, EC 2.6.1.1, 2.6.1.9). Catalysed by aspartate aminotransferase: TH3_16445; histidinol-phosphate aminotransferase: TH3_17770.
L-Arogenate => L-Tyrosine. L-Arogenate + NAD+ <=> L-Tyrosine + CO2 + NADH + H+ (R00732, EC 1.3.1.43). Catalysed by cyclohexadieny/prephenate dehydrogenase: TH3_17765.
L-Arogenate => L-Phenylalanine. L-Arogenate <=> L-Phenylalanine + H2O + CO2 (R00691, EC 4.2.1.51). Catalysed by prephenate dehydratase: TH3_18570; chorismate mutase / prephenate dehydratase: TH3_17775.
D-Ribose 5-phosphate => 5-Phospho-alpha-D-ribose 1-diphosphate. ATP + D-Ribose 5-phosphate <=> AMP + 5-Phospho-alpha-D-ribose 1-diphosphate (R01049, EC 2.7.6.1). Catalysed by ribose-phosphate pyrophosphokinase: TH3_16535.
L-Aspartate 4-semialdehyde => L-2,4-Diaminobutanoate. L-Glutamate + L-Aspartate 4-semialdehyde <=> 2-Oxoglutarate + L-2,4-Diaminobutanoate (R06977, EC 2.6.1.76). Catalysed by diaminobutyrate-2-oxoglutarate transaminase: TH3_09850.
Pyruvate => Oxaloacetate. ATP + Pyruvate + HCO3- <=> ADP + Orthophosphate + Oxaloacetate (R00344, EC 6.4.1.1). Catalysed by pyruvate carboxylase: TH3_17895.
3-Methyl-2-oxobutanoic acid => alpha-Isopropylmalate. alpha-Isopropylmalate + CoA <=> Acetyl-CoA + 3-Methyl-2-oxobutanoic acid + H2O (R01213, EC 2.3.3.13). Catalysed by 2-isopropylmalate synthase: TH3_03515, TH3_05440.
alpha-Isopropylmalate => (2R,3S)-3-Isopropylmalate. (2R,3S)-3-Isopropylmalate <=> alpha-Isopropylmalate (R10170, EC 4.2.1.33). Catalysed by 3-isopropylmalate/(R)-2-methylmalate dehydratase large subunit: TH3_01680; 3-isopropylmalate/(R)-2-methylmalate dehydratase small subunit: TH3_01670.
(2R,3S)-3-Isopropylmalate => 4-Methyl-2-oxopentanoate. (2R,3S)-3-Isopropylmalate + NAD+ <=> 4-Methyl-2-oxopentanoate + CO2 + NADH + H+ (R10052, EC 1.1.1.85). Catalysed by 3-isopropylmalate dehydrogenase: TH3_01665.
L-Aspartate <=> Oxaloacetate. L-Aspartate + 2-Oxoglutarate <=> Oxaloacetate + L-Glutamate (R00355, EC 2.6.1.1). Catalysed by aspartate aminotransferase: TH3_16445.
L-Aspartate => L-Asparagine. ATP + L-Aspartate + L-Glutamine + H2O <=> AMP + Diphosphate + L-Asparagine + L-Glutamate (R00578, EC 6.3.5.4). Catalysed by asparagine synthase (glutamine-hydrolysing): TH3_12685, TH3_15435.
L-Glutamate => L-Glutamine. ATP + L-Glutamate + Ammonia <=> ADP + Orthophosphate + L-Glutamine (R00253, EC 6.3.1.2). Catalysed by glutamine synthetase: TH3_01360, TH3_07335, TH3_09105, TH3_10800, TH3_11640.
L-Glutamine => L-Glutamate. 2 L-Glutamate + NADP+ <=> L-Glutamine + 2-Oxoglutarate + NADPH + H+ (R00114, EC 1.4.1.13). Catalysed by glutamate synthase (NADPH) large chain: TH3_17955; glutamate synthase (NADPH) small chain: TH3_17960.
L-Threonine <=> Glycine. L-Threonine <=> Glycine + Acetaldehyde (R00751, EC 4.1.2.48). Catalysed by threonine aldolase: TH3_03280, TH3_03285.
Glycine <=> L-Serine. 5,10-Methylenetetrahydrofolate + Glycine + H2O <=> Tetrahydrofolate + L-Serine (R00945, EC 2.1.2.1). Catalysed by glycine hydroxymethyltransferase: TH3_10020.
L-Serine => Pyruvate. L-Serine <=> Pyruvate + Ammonia (R00220, EC 4.3.1.17, 4.3.1.19). Catalysed by L-serine dehydratase: TH3_01840, TH3_10830; threonine dehydratase: eutB, TH3_08355, TH3_08585, TH3_10135.
(S)-1-Pyrroline-5-carboxylate => L-Proline. L-Proline + NAD+ <=> (S)-1-Pyrroline-5-carboxylate + NADH + H+ (R01248, EC 1.5.1.2). Catalysed by pyrroline-5-carboxylate reductase: TH3_16575.
O-Phospho-L-serine => L-Cysteine. O-Phospho-L-serine + Hydrogen sulfide <=> L-Cysteine + Orthophosphate (R07274, EC 2.5.1.47). Catalysed by cysteine synthase: TH3_08450, TH3_12440, TH3_20295.
L-Phenylalanine => L-Tyrosine. Tetrahydrobiopterin + L-Phenylalanine + Oxygen <=> Dihydrobiopterin + L-Tyrosine + H2O (R01795, EC 1.14.16.1). Catalysed by phenylalanine-4-hydroxylase: TH3_18080.
L-Histidinol => L-Histidine. L-Histidinol + 2 NAD+ + H2O <=> L-Histidine + 2 NADH + 2 H+ (R01158, EC 1.1.1.23). Catalysed by histidinol dehydrogenase: TH3_15230.
L-Leucine <=> 4-Methyl-2-oxopentanoate. L-Leucine + 2-Oxoglutarate <=> 4-Methyl-2-oxopentanoate + L-Glutamate (R01090, EC 2.6.1.42). Catalysed by branched-chain amino acid aminotransferase: TH3_04650, TH3_09435, TH3_16630.

The pathway described above: Biosynthesis of amino acids - Thalassospira xiamenensis
KEGG pathway txi01230
Class: Pathway map

This map presents a modular architecture of the biosynthesis pathways of twenty amino acids, which may be viewed as consisting of the core part and its extensions. The core part is the KEGG module for conversion of three-carbon compounds from glyceraldehyde-3P to pyruvate, together with the pathways around serine and glycine. This KEGG module is the most conserved one in the KEGG MODULE database and is found in almost all the completely sequenced genomes. The extensions are the pathways containing the reaction modules RM001, RM033, RM032, and RM002 for biosynthesis of branched-chain amino acids (left) and basic amino acids (bottom), and the pathways for biosynthesis of histidine and aromatic amino acids (top right). It is interesting to note that the so-called essential amino acids that cannot be synthesized in human and other organisms generally appear in these extensions. Furthermore, the bottom extension of basic amino acids appears to be most divergent containing multiple pathways for lysine biosynthesis and multiple gene sets for arginine biosynthesis.

## Modules complete in this genome
Valine/isoleucine biosynthesis, pyruvate => valine / 2-oxobutanoate => isoleucine (M00019)
Serine biosynthesis, glycerate-3P => serine (M00020)
Cysteine biosynthesis, serine => cysteine (M00021)
Shikimate pathway, phosphoenolpyruvate + erythrose-4P => chorismate (M00022)
Tryptophan biosynthesis, chorismate => tryptophan (M00023)
Histidine biosynthesis, PRPP => histidine (M00026)
Ornithine biosynthesis, glutamate => ornithine (M00028)
Ectoine biosynthesis, aspartate => ectoine (M00033)
Citrate cycle, first carbon oxidation, oxaloacetate => 2-oxoglutarate (M00010)
Glycolysis, core module involving three-carbon compounds (M00002)
PRPP biosynthesis, ribose-5P => PRPP (M00005)
Pentose phosphate pathway, non-oxidative phase, fructose-6P => ribose-5P (M00007)
Proline biosynthesis, glutamate => proline (M00015)
Lysine biosynthesis, succinyl-DAP pathway, aspartate => lysine (M00016)
Methionine biosynthesis, aspartate => homoserine => methionine (M00017)
Threonine biosynthesis, aspartate => homoserine => threonine (M00018)
Isoleucine biosynthesis, threonine => 2-oxobutanoate => isoleucine (M00570)
Leucine biosynthesis, 2-oxoisovalerate => 2-oxoisocaproate (M00432)
Arginine biosynthesis, ornithine => arginine (M00844)
